One subsystem of 1263758.3 (emmamglass/PATHGENN), a genome-scale metabolic model of Mycoplasmoides pneumoniae 51494: 6 reactions and 5 genes.
The model file names no subsystems; reactions are grouped by the subsystem or pathway that their identifiers have in BiGG, VMH, KEGG or MetaCyc, so a group may be only a fragment of its pathway.
Identifiers like mdv:C5Q96_00430 are KEGG genes, often of other species, which seem to stand in for this genome's matching genes.

reaction | equation | compartment | EC | gene rule | PMID
Phenylalanine Transaminase | Phenylpyruvate + L-Glutamate <-> L-Phenylalanine + 2-Oxoglutarate | cytosol | 2.6.1.1, 2.6.1.5, 2.6.1.57 | mdv:C5Q96_00430 | -
2-hydroxy-6-ketononotrienedioate hydrolase | 2-Hydroxy-6-ketononatrienedioate + H2O -> Oxopent-4-enoate + H+ + Fumarate | cytosol | 3.7.1.-, 3.7.1.14 | ise:JBKA6_1391 | -
2-Hydroxy-6-Oxonona-2,4-Diene-1,9-Dioate Succinylhydrolase | 2-Hydroxy-6-oxonona-2,4-diene-1,9-dioate + H2O -> Succinate + H+ + Oxopent-4-enoate | cytosol | 3.7.1.-, 3.7.1.14 | ise:JBKA6_1391 | -
2-phenylacetamide amidohydrolase | 2-Phenylacetamide + H2O + H+ <-> NH3 + PACT | cytosol | 3.5.1.4 | lagg:B0E33_10030 | -
Phenylacetate-Coa Ligase | PACT + ATP + CoA -> Phenylacetyl-CoA + PPi + AMP + 2 H+ | cytosol | 6.2.1.30 | dba:Dbac_1405 | -
2,3-Dehydroadipyl-Coa Hydratase | (3S)-3-Hydroxyadipyl-CoA <-> 5-Carboxy-2-pentenoyl-CoA + H2O | cytosol | 4.2.1.17 | dex:HWD60_13890 | -

Subsystem: Phenylalanine metabolism